# Glycerophospholipid metabolism - Chlamydia muridarum Nigg3 clone G0.1.1
KEGG pathway cmm00564
Organism: Chlamydia muridarum Nigg3 clone G0.1.1 (Prokaryotes > Bacteria > Chlamydiota > Chlamydia)
The steps and any description are KEGG's general ones. This genome's genes are matched to them by orthology.
Only part of this genome's gene assignments is listed here.
Class: Metabolism > Lipid metabolism

Phosphatidylethanolamine (PE) biosynthesis, PA => PS => PE (module M00093, complete in this genome):
1. Phosphatidate => CDP-diacylglycerol. CTP + Phosphatidate <=> Diphosphate + CDP-diacylglycerol (R01799, EC 2.7.7.41). Catalysed by phosphatidate cytidylyltransferase: NC80_03695.
2. CDP-diacylglycerol => Phosphatidylserine. CDP-diacylglycerol + L-Serine <=> CMP + Phosphatidylserine (R01800, EC 2.7.8.8). Catalysed by CDP-diacylglycerol---serine O-phosphatidyltransferase: NC80_01060.
3. Phosphatidylserine => Phosphatidylethanolamine. Phosphatidylserine <=> Phosphatidylethanolamine + CO2 (R02055, EC 4.1.1.65). Catalysed by phosphatidylserine decarboxylase: NC80_00370.

Further reactions:
sn-Glycerol 3-phosphate <=> Glycerone phosphate. sn-Glycerol 3-phosphate + NAD+ <=> Glycerone phosphate + NADH + H+ (R00842, EC 1.1.1.94). Catalysed by glycerol-3-phosphate dehydrogenase (NAD(P)+): NC80_00450.
1-Acyl-sn-glycerol 3-phosphate => Phosphatidate. Phosphatidate + CoA <=> 1-Acyl-sn-glycerol 3-phosphate + Acyl-CoA (R02241, EC 2.3.1.51). Catalysed by 1-acyl-sn-glycerol-3-phosphate acyltransferase: NC80_00805, NC80_03705.
sn-Glycerol 3-phosphate <=> Glycerone phosphate. sn-Glycerol 3-phosphate + NADP+ <=> Glycerone phosphate + NADPH + H+ (R00844, EC 1.1.1.94). Catalysed by glycerol-3-phosphate dehydrogenase (NAD(P)+): NC80_00450.
sn-Glycerol 3-phosphate => 1-Acyl-sn-glycerol 3-phosphate. sn-Glycerol 3-phosphate + Acyl-CoA <=> 1-Acyl-sn-glycerol 3-phosphate + CoA (R00851, EC 2.3.1.15). Catalysed by glycerol-3-phosphate O-acyltransferase: NC80_00965.
CDP-diacylglycerol => Phosphatidylglycerophosphate. CDP-diacylglycerol + sn-Glycerol 3-phosphate <=> CMP + Phosphatidylglycerophosphate (R01801, EC 2.7.8.5). Catalysed by CDP-diacylglycerol---glycerol-3-phosphate 3-phosphatidyltransferase: NC80_00905, NC80_03940.
Phosphatidylglycerol => Cardiolipin. 2 Phosphatidylglycerol <=> Cardiolipin + Glycerol (R07390, EC 2.7.8.-). Catalysed by cardiolipin synthase A/B: NC80_02140.

Modules complete in this genome:
Phosphatidylethanolamine (PE) biosynthesis, PA => PS => PE (M00093)
